Cardiolipin Biosynthesis CL(i-14:0/i-15:0/i-20:0/a-21:0) (SMP0062878, PW063834)

Organism: Homo sapiens
Category: Disease

Steps
1. NADH + Dihydroxyacetone phosphate + Hydrogen Ion => NAD + Glycerol 3-phosphate; enzyme: Glycerol-3-phosphate dehydrogenase [NAD(+)], cytoplasmic (GPD1)
2. Isotetradecanoyl-CoA + Glycerol 3-phosphate => Coenzyme A + LPA(i-14:0/0:0); enzyme: Glycerol-3-phosphate acyltransferase 1, mitochondrial (GPAM)
3. LPA(i-14:0/0:0) + Isopentadecanoyl-CoA => Coenzyme A + PA(i-14:0/i-15:0); enzyme: 1-acyl-sn-glycerol-3-phosphate acyltransferase epsilon (AGPAT5)
4. Cytidine triphosphate + PA(i-14:0/i-15:0) => CDP-DG(i-14:0/i-15:0) + Pyrophosphate; enzyme: Phosphatidate cytidylyltransferase 2 (CDS2); EC 2.7.7.41
5. CDP-DG(i-14:0/i-15:0) + Glycerol 3-phosphate => PGP(i-14:0/i-15:0) + Cytidine monophosphate; enzyme: CDP-diacylglycerol--glycerol-3-phosphate 3-phosphatidyltransferase, mitochondrial (PGS1); EC 2.7.8.5
6. PGP(i-14:0/i-15:0) + Water => PG(i-14:0/i-15:0) + Phosphate; enzyme: Phosphatidylglycerophosphatase and protein-tyrosine phosphatase 1 (PTPMT1)
7. PG(i-14:0/i-15:0) + CDP-DG(i-20:0/a-21:0) => Cytidine monophosphate + CL(i-14:0/i-15:0/i-20:0/a-21:0); enzyme: Cardiolipin synthase (CRLS1)

Linked pathways
Glycolysis via Dihydroxyacetone phosphate

Proteins
Phosphatidate cytidylyltransferase 2 (CDS2, O95674); Cardiolipin synthase (CRLS1, Q9UJA2); CDP-diacylglycerol--glycerol-3-phosphate 3-phosphatidyltransferase, mitochondrial (PGS1, Q32NB8); Glycerol-3-phosphate acyltransferase 1, mitochondrial (GPAM, Q9HCL2); Glycerol-3-phosphate dehydrogenase [NAD(+)], cytoplasmic (GPD1, P21695); Phosphatidylglycerophosphatase and protein-tyrosine phosphatase 1 (PTPMT1, Q8WUK0); 1-acyl-sn-glycerol-3-phosphate acyltransferase epsilon (AGPAT5, Q9NUQ2)

Metabolites
CDP-DG(i-14:0/i-15:0); CDP-DG(i-20:0/a-21:0); CL(i-14:0/i-15:0/i-20:0/a-21:0); Coenzyme A; Cytidine monophosphate; Cytidine triphosphate; Dihydroxyacetone phosphate; Glycerol 3-phosphate; Hydrogen Ion; Isopentadecanoyl-CoA; Isotetradecanoyl-CoA; LPA(i-14:0/0:0); NAD; NADH; PA(i-14:0/i-15:0); PG(i-14:0/i-15:0); PGP(i-14:0/i-15:0); Phosphate; Pyrophosphate; Water

Description
Cardiolipin (CL) is an important component of the inner mitochondrial membrane where it constitutes about 20% of the total lipid composition. It is essential for the optimal function of numerous enzymes that are involved in mitochondrial energy metabolism. (Wikipedia) Cardiolipin biosynthesis occurs mainly in the mitochondria, but there also exists an alternative synthesis route for CDP-diacylglycerol that takes place in the endoplasmic reticulum. This second route may supplement this pathway. All membrane-localized enzymes are coloured dark green in the image. First, dihydroxyacetone phosphate (or glycerone phosphate) from glycolysis is used by the cytosolic enzyme glycerol-3-phosphate dehydrogenase [NAD(+)] to synthesize sn-glycerol 3-phosphate. Second, the mitochondrial outer membrane enzyme glycerol-3-phosphate acyltransferase esterifies an acyl-group to the sn-1 position of sn-glycerol 3-phosphate to form 1-acyl-sn-glycerol 3-phosphate (lysophosphatidic acid or LPA). Third, the enzyme 1-acyl-sn-glycerol-3-phosphate acyltransferase converts LPA into phosphatidic acid (PA or 1,2-diacyl-sn-glycerol 3-phosphate) by esterifying an acyl-group to the sn-2 position of the glycerol backbone. PA is then transferred to the inner mitochondrial membrane to continue cardiolipin synthesis. Fourth, magnesium-dependent phosphatidate cytidylyltransferase catalyzes the conversion of PA into CDP-diacylglycerol. Fifth, CDP-diacylglycerol--glycerol-3-phosphate 3-phosphatidyltransferase synthesizes phosphatidylglycerophosphate (PGP). Sixth, phosphatidylglycerophosphatase and protein-tyrosine phosphatase dephosphorylates PGP to form phosphatidylglycerol (PG). Last, cardiolipin synthase catalyzes the synthesis of cardiolipin by transferring a phosphatidyl group from a second CDP-diacylglycerol to PG. It requires a divalent metal cation cofactor. Newly synthesized cardiolipins undergo remodeling, a process carried out by the enzyme tafazzin. A mutated tafazzin gene disrupts this post-synthetic remodeling and causes Barth syndrome (BTHS), an X-linked human disease (PMID: 16973164). BTHS patients seem to lack acyl specificity and consequently, many potential cardiolipin species can exist (PMID: 16226238).

References
PMID 16678169, PMID 21173190, PMID 22409430, PMID 18238778, PMID 16460752, PMID 24549054, PMID 7772607, PMID 14702039, PMID 17974005